Bordetella_SEED_model (cristalzucsd/Achromobacter_xylosoxidans): genome-scale metabolic model of Achromobacter
File modelSeed.sbml in the GitHub repository cristalzucsd/Achromobacter_xylosoxidans.

The model has 1505 reactions, 1696 metabolites and 1028 genes. Metabolites by compartment: cytosol_0 1524, extracellular_0 172.
The model file names no subsystems; reactions are grouped by the subsystem or pathway that their identifiers have in BiGG, VMH, KEGG or MetaCyc, so a group may be only a fragment of its pathway.

Subsystems (reactions, genes):
- Reactions with no subsystem: 416, 358
- Transport: 100, 157
- Exchange and demand reactions: 89, 0
- Purine metabolism: 54, 43
- Pyrimidine metabolism: 40, 36
- Arginine and proline metabolism: 29, 49
- Glycine, serine and threonine metabolism: 24, 52
- Porphyrin and chlorophyll metabolism: 23, 14
- Fatty acid biosynthesis: 23, 25
- Glycolysis / Gluconeogenesis: 20, 46
- Fatty acid elongation: 20, 29
- Alanine, aspartate and glutamate metabolism: 20, 37
- Valine, leucine and isoleucine degradation: 19, 40
- Metabolism of xenobiotics by cytochrome P450: 19, 6
- Histidine metabolism: 19, 33
- Phenylalanine, tyrosine and tryptophan biosynthesis: 19, 28
- Lipopolysaccharide biosynthesis: 18, 13
- Cysteine and methionine metabolism: 17, 30
- Glyoxylate and dicarboxylate metabolism: 15, 31
- Nicotinate and nicotinamide metabolism: 15, 13
- Propanoate metabolism: 14, 22
- Ubiquinone and other terpenoid-quinone biosynthesis: 14, 26
- Folate biosynthesis: 13, 13
- Vitamin B6 metabolism: 13, 13
- Terpenoid backbone biosynthesis: 13, 10
- Amino sugar and nucleotide sugar metabolism: 13, 16
- Tryptophan metabolism: 12, 11
- Pyruvate metabolism: 11, 18
- Citrate cycle (TCA cycle): 11, 19
- Pantothenate and CoA biosynthesis: 11, 11
- Pentose and glucuronate interconversions: 11, 20
- Tyrosine metabolism: 11, 18
- Lysine degradation: 10, 10
- Riboflavin metabolism: 10, 7
- Biosynthesis of unsaturated fatty acids: 10, 2
- One carbon pool by folate: 10, 7
- Pentose phosphate pathway: 10, 19
- Fructose and mannose metabolism: 9, 10
- Lysine biosynthesis: 9, 7
- Glutathione metabolism: 8, 27
- beta-Alanine metabolism: 8, 32
- Phenylalanine metabolism: 8, 18
- Glycerophospholipid metabolism: 8, 8
- Valine, leucine and isoleucine biosynthesis: 8, 11
- Peptidoglycan biosynthesis: 7, 5
- Primary bile acid biosynthesis: 7, 10
- Flavonoid biosynthesis: 7, 2
- Fatty Acid Degradation: 7, 33
- Retinol metabolism: 7, 9
- Naphthalene degradation: 7, 6
- Starch and sucrose metabolism: 6, 5
- Streptomycin biosynthesis: 6, 10
- Thiamine metabolism: 6, 6
- Taurine and hypotaurine metabolism: 6, 9
- Ascorbate and aldarate metabolism: 6, 8
- Anthocyanin biosynthesis: 6, 1
- Ether lipid metabolism: 5, 8
- Carotenoid biosynthesis: 5, 2
- Aminobenzoate degradation: 5, 6
- Galactose metabolism: 5, 11
- Benzoate degradation: 4, 7
- Drug metabolism - cytochrome P450: 4, 6
- Phenylpropanoid biosynthesis: 4, 1
- Nitrogen metabolism: 4, 3
- Glycerolipid metabolism: 4, 16
- Inositol phosphate metabolism: 4, 6
- Geraniol degradation: 4, 7
- Steroid biosynthesis: 4, 5
- D-Glutamine and D-glutamate metabolism: 4, 4
- Isoquinoline alkaloid biosynthesis: 4, 2
- Carbon fixation in photosynthetic organisms: 4, 6
- Limonene and pinene degradation: 3, 3
- Methane metabolism: 3, 4
- alpha-Linolenic acid metabolism: 3, 6
- Atrazine degradation: 3, 3
- D-Alanine metabolism: 3, 5
- Polycyclic aromatic hydrocarbon degradation: 3, 2
- Chloroalkane and chloroalkene degradation: 3, 8
- Biotin metabolism: 3, 3
- Synthesis and degradation of ketone bodies: 3, 7
- Caprolactam degradation: 2, 3
- glycerol-3-phosphate to cytochrome bo oxidase electron transfer: 2, 1
- Carbon fixation pathways in prokaryotes: 2, 5
- Cyanoamino acid metabolism: 2, 11
- Phosphonate and phosphinate metabolism: 2, 2
- catechol degradation to beta-ketoadipate: 2, 3
- Arachidonic acid metabolism: 2, 1
- D-Arginine and D-ornithine metabolism: 2, 2
- superpathway of chorismate metabolism: 2, 3
- Butanoate metabolism: 2, 17
- Lipid A-core biosynthesis (E. coli K-12): 2, 3
- L-idonate degradation: 2, 1
- adenosylcobalamin biosynthesis II (aerobic): 2, 1
- aerobic respiration I (cytochrome c): 2, 5
- Sulfur metabolism: 2, 2
- C5-Branched dibasic acid metabolism: 2, 2
- Zeatin biosynthesis: 2, 1
- long-chain fatty acid activation: 2, 16
- Drug metabolism - other enzymes: 2, 3
- Biosynthesis of siderophore group nonribosomal peptides: 1, 3
- superpathway of purines degradation in plants: 1, 1
- (aminomethyl)phosphonate degradation: 1, 1
- Chlorocyclohexane and chlorobenzene degradation: 1, 1
- kievitone detoxification: 1, 1
- anaerobic aromatic compound degradation (Thauera aromatica): 1, 2
- spermine and spermidine degradation I: 1, 1
- pyruvate fermentation to opines: 1, 1
- fructan biosynthesis: 1, 1
- citrate lyase activation: 1, 1
- Clavulanic acid biosynthesis: 1, 2
- acetyl-CoA fermentation to butanoate II: 1, 2
- Lipoic acid metabolism: 1, 2
- succinoglycan biosynthesis: 1, 1
- Indole alkaloid biosynthesis: 1, 1
- superoxide radicals degradation: 1, 4
- TCA cycle VII (acetate-producers): 1, 1
- Flavone and flavonol biosynthesis: 1, 2
- rubber biosynthesis: 1, 1
- sophoraflavanone G biosynthesis: 1, 1
- Fluorobenzoate degradation: 1, 1
- formaldehyde oxidation II (glutathione-dependent): 1, 1
- superpathway of phospholipid biosynthesis II (plants): 1, 1
- ATP biosynthesis: 1, 6
- Toluene degradation: 1, 6
- Penicillin and cephalosporin biosynthesis: 1, 1
- ophiobolin F biosynthesis: 1, 1
- enterobacterial common antigen biosynthesis: 1, 1
- Selenocompound metabolism: 1, 1
- Glycosphingolipid biosynthesis - ganglio series: 1, 1
- pyruvate fermentation to hexanol (engineered): 1, 1
- L-lysine biosynthesis V: 1, 1
- L-valine degradation I: 1, 1
- Sesquiterpenoid and triterpenoid biosynthesis: 1, 1
- superpathway of cytosolic glycolysis (plants), pyruvate dehydrogenase and TCA cycle: 1, 3
- Styrene degradation: 1, 3
- Novobiocin biosynthesis: 1, 1
- Polyketide sugar unit biosynthesis: 1, 3
- L-cysteine degradation III: 1, 1
- Monoterpenoid biosynthesis: 1, 1
- beta-alanine biosynthesis II: 1, 1
- L-lysine biosynthesis I: 1, 0
- superpathway of branched chain amino acid biosynthesis: 1, 0
- superpathway of (Kdo)2-lipid A biosynthesis: 1, 0

Biomass reaction GramNegativeBiomass auto biomass: 0.00309647 Heme + 0.00309647 Calomide + 0.00309647 10-Formyltetrahydrofolate + 0.219088 L-Glutamate + 0.00309647 Spermidine + 0.00309647 Riboflavin + 0.010648 Dianteisoheptadecanoylphosphatidylglycerol + 0.0250106 Peptidoglycan polymer (n subunits) + 0.00309647 Mg + 0.0160207 dGTP + 0.00309647 S-Adenosyl-L-methionine + 0.0250106 Bactoprenyl diphosphate + 0.00309647 Putrescine + 0.0472019 L-Tryptophan + 0.00309647 2-Demethylmenaquinone 8 + 0.285438 L-Lysine + 0.010648 Diisoheptadecanoylphosphatidylglycerol + 0.352233 L-Valine + 0.0792636 L-Histidine + 0.427934 L-Alanine + 0.00309647 K+ + 0.135407 GTP + 0.0841036 CTP + 0.00309647 GSH + 0.00309647 Ca2+ + 0.0908319 UTP + 0.219088 L-Glutamine + 0.00309647 Zn2+ + 0.00309647 CoA + 0.00309647 fe3 + 0.00309647 Ubiquinone-8 + 0.00309647 Siroheme + 0.0160207 dCTP + 0.010648 Phosphatidylglycerol dioctadecanoyl + 0.120677 L-Tyrosine + 0.00309647 NADP + 0.50987 Glycine + 0.010648 Isoheptadecanoylcardiolipin (B. subtilis) + 0.375389 L-Leucine + Protein biosynthesis + 0.00309647 NAD + 0.0160207 TTP + 0.154519 L-Phenylalanine + 0.00309647 ACP + 0.010648 Dianteisoheptadecanoylphosphatidylethanolamine + 0.0250106 core oligosaccharide lipid A + 0.00309647 Cl- + 35.5403 H2O + 0.241799 L-Isoleucine + 0.0160207 dATP + 0.179456 L-Serine + DNA replication + 0.184355 L-Proline + 0.0761465 L-Cysteine + 0.00309647 TPP + 0.127801 L-Methionine + 0.00309647 Menaquinone 8 + 0.00309647 Sulfate + 0.246697 L-Arginine + 0.00309647 5-Methyltetrahydrofolate + 0.010648 Stearoylcardiolipin (B. subtilis) + 0.00309647 Tetrahydrofolate + 0.00309647 Cu2+ + 0.00309647 Co2+ + 0.010648 Anteisoheptadecanoylcardiolipin (B. subtilis) + 0.211073 L-Threonine + 0.00309647 FAD + 0.00309647 Mn2+ + 40.1102 ATP + 0.00309647 Fe2+ + RNA transcription + 0.200831 L-Asparagine + 0.00309647 Pyridoxal phosphate + 0.200831 L-Aspartate + 0.010648 phosphatidylethanolamine dioctadecanoyl + 0.010648 Diisoheptadecanoylphosphatidylethanolamine => 0.0250106 Peptidoglycan polymer (n-1 subunits) + 40 ADP + Biomass + 40 H+ + 0.00309647 Dimethylbenzimidazole + 0.00309647 apo-ACP + 0.00309647 Cobinamide + 0.484601 PPi + 39.9969 Phosphate